Organism: Homo sapiens

## Associated metabolites
PA(22:6(4Z,7Z,10Z,13Z,16Z,19Z)/18:2(9Z,12Z)); PA(22:6(4Z,7Z,10Z,13Z,16Z,19Z)/18:3(10,12,15)-OH(9)); PA(22:6(4Z,7Z,10Z,13Z,16Z,19Z)/18:3(6Z,9Z,12Z)); PA(22:6(4Z,7Z,10Z,13Z,16Z,19Z)/18:3(9,11,15)-OH(13)); PA(22:6(4Z,7Z,10Z,13Z,16Z,19Z)/18:3(9Z,12Z,15Z)); PA(22:6(4Z,7Z,10Z,13Z,16Z,19Z)/18:4(6Z,9Z,12Z,15Z)); PA(22:6(4Z,7Z,10Z,13Z,16Z,19Z)/20:0); PA(22:6(4Z,7Z,10Z,13Z,16Z,19Z)/20:1(11Z)); PA(22:6(4Z,7Z,10Z,13Z,16Z,19Z)/20:2(11Z,14Z)); PA(22:6(4Z,7Z,10Z,13Z,16Z,19Z)/20:3(5Z,11Z,14Z)-O(8,9)); PA(22:6(4Z,7Z,10Z,13Z,16Z,19Z)/20:3(5Z,8Z,11Z)); PA(22:6(4Z,7Z,10Z,13Z,16Z,19Z)/20:3(5Z,8Z,11Z)-O(14R,15S)); PA(22:6(4Z,7Z,10Z,13Z,16Z,19Z)/20:3(5Z,8Z,14Z)-O(11S,12R)); PA(22:6(4Z,7Z,10Z,13Z,16Z,19Z)/20:3(6,8,11)-OH(5)); PA(22:6(4Z,7Z,10Z,13Z,16Z,19Z)/20:3(8Z,11Z,14Z)); PA(22:6(4Z,7Z,10Z,13Z,16Z,19Z)/20:3(8Z,11Z,14Z)-2OH(5,6)); PA(22:6(4Z,7Z,10Z,13Z,16Z,19Z)/20:3(8Z,11Z,14Z)-O(5,6)); PA(22:6(4Z,7Z,10Z,13Z,16Z,19Z)/20:4(5E,8Z,12Z,14Z)-OH(11R)); PA(22:6(4Z,7Z,10Z,13Z,16Z,19Z)/20:4(5Z,7E,11Z,14Z)-OH(9)); PA(22:6(4Z,7Z,10Z,13Z,16Z,19Z)/20:4(5Z,8Z,10E,14Z)-OH(12S)); PA(22:6(4Z,7Z,10Z,13Z,16Z,19Z)/20:4(5Z,8Z,11Z,13E)+=O(15)); PA(22:6(4Z,7Z,10Z,13Z,16Z,19Z)/20:4(5Z,8Z,11Z,13E)-OH(15S)); PA(22:6(4Z,7Z,10Z,13Z,16Z,19Z)/20:4(5Z,8Z,11Z,14Z)); PA(22:6(4Z,7Z,10Z,13Z,16Z,19Z)/20:4(5Z,8Z,11Z,14Z)-OH(16R)); PA(22:6(4Z,7Z,10Z,13Z,16Z,19Z)/20:4(5Z,8Z,11Z,14Z)-OH(17)); PA(22:6(4Z,7Z,10Z,13Z,16Z,19Z)/20:4(5Z,8Z,11Z,14Z)-OH(18R)); PA(22:6(4Z,7Z,10Z,13Z,16Z,19Z)/20:4(5Z,8Z,11Z,14Z)-OH(19S)); PA(22:6(4Z,7Z,10Z,13Z,16Z,19Z)/20:4(5Z,8Z,11Z,14Z)-OH(20)); PA(22:6(4Z,7Z,10Z,13Z,16Z,19Z)/20:4(6E,8Z,11Z,13E)-2OH(5S,15S)); PA(22:6(4Z,7Z,10Z,13Z,16Z,19Z)/20:4(6E,8Z,11Z,14Z)+=O(5)); PA(22:6(4Z,7Z,10Z,13Z,16Z,19Z)/20:4(6E,8Z,11Z,14Z)-OH(5S)); PA(22:6(4Z,7Z,10Z,13Z,16Z,19Z)/20:4(6Z,8E,10E,14Z)-2OH(5S,12R)); PA(22:6(4Z,7Z,10Z,13Z,16Z,19Z)/20:4(7E,9E,11Z,13E)-3OH(5S,6R,15S)); PA(22:6(4Z,7Z,10Z,13Z,16Z,19Z)/20:4(8Z,11Z,14Z,17Z)); PA(22:6(4Z,7Z,10Z,13Z,16Z,19Z)/20:4(8Z,11Z,14Z,17Z)-2OH(5S,6R)); PA(22:6(4Z,7Z,10Z,13Z,16Z,19Z)/20:5(5Z,8Z,10E,14Z,17Z)-OH(12)); PA(22:6(4Z,7Z,10Z,13Z,16Z,19Z)/20:5(5Z,8Z,11Z,14Z,16E)-OH(18)); PA(22:6(4Z,7Z,10Z,13Z,16Z,19Z)/20:5(5Z,8Z,11Z,14Z,16E)-OH(18R)); PA(22:6(4Z,7Z,10Z,13Z,16Z,19Z)/20:5(5Z,8Z,11Z,14Z,17Z)); PA(22:6(4Z,7Z,10Z,13Z,16Z,19Z)/20:5(6E,8Z,11Z,14Z,17Z)-OH(5)); PA(22:6(4Z,7Z,10Z,13Z,16Z,19Z)/20:5(7Z,9Z,11E,13E,17Z)-3OH(5,6,15)); PA(22:6(4Z,7Z,10Z,13Z,16Z,19Z)/22:0); PA(22:6(4Z,7Z,10Z,13Z,16Z,19Z)/22:1(13Z)); PA(22:6(4Z,7Z,10Z,13Z,16Z,19Z)/22:2(13Z,16Z)); PA(22:6(4Z,7Z,10Z,13Z,16Z,19Z)/22:4(7Z,10Z,13Z,16Z)); PA(22:6(4Z,7Z,10Z,13Z,16Z,19Z)/22:5(4Z,7Z,10Z,13Z,16Z)); PA(22:6(4Z,7Z,10Z,13Z,16Z,19Z)/22:5(4Z,7Z,10Z,13Z,19Z)-O(16,17)); PA(22:6(4Z,7Z,10Z,13Z,16Z,19Z)/22:5(7Z,10Z,13Z,16Z,19Z)); PA(22:6(4Z,7Z,10Z,13Z,16Z,19Z)/22:6(4Z,7Z,10Z,12E,16Z,19Z)-OH(14)); PA(22:6(4Z,7Z,10Z,13Z,16Z,19Z)/22:6(4Z,7Z,10Z,13E,15E,19Z)-OH(17)); PA(22:6(4Z,7Z,10Z,13Z,16Z,19Z)/22:6(4Z,7Z,10Z,13Z,16Z,19Z)); PA(22:6(4Z,7Z,10Z,13Z,16Z,19Z)/22:6(4Z,7Z,11E,13Z,15E,19Z)-2OH(10S,17)); PA(22:6(4Z,7Z,10Z,13Z,16Z,19Z)/22:6(4Z,8Z,10Z,13Z,16Z,19Z)-OH(7)); PA(22:6(4Z,7Z,10Z,13Z,16Z,19Z)/22:6(5Z,7Z,10Z,13Z,16Z,19Z)-OH(4)); PA(22:6(4Z,7Z,10Z,13Z,16Z,19Z)/22:6(5Z,8E,10Z,13Z,15E,19Z)-2OH(7S, 17S)); PA(22:6(4Z,7Z,10Z,13Z,16Z,19Z)/24:0); PA(22:6(4Z,7Z,10Z,13Z,16Z,19Z)/24:1(15Z)); PA(22:6(4Z,7Z,10Z,13Z,16Z,19Z)/5-iso PGF2VI); PA(22:6(4Z,7Z,10Z,13Z,16Z,19Z)/6 keto-PGF1alpha); PA(22:6(4Z,7Z,10Z,13Z,16Z,19Z)/LTE4); PA(22:6(4Z,7Z,10Z,13Z,16Z,19Z)/PGD1); PA(22:6(4Z,7Z,10Z,13Z,16Z,19Z)/PGD2); PA(22:6(4Z,7Z,10Z,13Z,16Z,19Z)/PGE1); PA(22:6(4Z,7Z,10Z,13Z,16Z,19Z)/PGE2); PA(22:6(4Z,7Z,10Z,13Z,16Z,19Z)/PGF1alpha); PA(22:6(4Z,7Z,10Z,13Z,16Z,19Z)/PGF2alpha); PA(22:6(4Z,7Z,10Z,13Z,16Z,19Z)/PGJ2); PA(22:6(4Z,7Z,10Z,13Z,16Z,19Z)/TXB2); PA(22:6(4Z,7Z,11E,13Z,15E,19Z)-2OH(10S,17)/10:0); PA(22:6(4Z,7Z,11E,13Z,15E,19Z)-2OH(10S,17)/12:0); PA(22:6(4Z,7Z,11E,13Z,15E,19Z)-2OH(10S,17)/13:0); PA(22:6(4Z,7Z,11E,13Z,15E,19Z)-2OH(10S,17)/14:0); PA(22:6(4Z,7Z,11E,13Z,15E,19Z)-2OH(10S,17)/14:1(9Z)); PA(22:6(4Z,7Z,11E,13Z,15E,19Z)-2OH(10S,17)/15:0); PA(22:6(4Z,7Z,11E,13Z,15E,19Z)-2OH(10S,17)/16:0); PA(22:6(4Z,7Z,11E,13Z,15E,19Z)-2OH(10S,17)/16:1(9Z)); PA(22:6(4Z,7Z,11E,13Z,15E,19Z)-2OH(10S,17)/17:0); PA(22:6(4Z,7Z,11E,13Z,15E,19Z)-2OH(10S,17)/18:0); PA(22:6(4Z,7Z,11E,13Z,15E,19Z)-2OH(10S,17)/18:1(11Z)); PA(22:6(4Z,7Z,11E,13Z,15E,19Z)-2OH(10S,17)/18:1(9Z)); PA(22:6(4Z,7Z,11E,13Z,15E,19Z)-2OH(10S,17)/18:2(9Z,11Z)); PA(22:6(4Z,7Z,11E,13Z,15E,19Z)-2OH(10S,17)/18:2(9Z,12Z)); PA(22:6(4Z,7Z,11E,13Z,15E,19Z)-2OH(10S,17)/18:3(6Z,9Z,12Z)); PA(22:6(4Z,7Z,11E,13Z,15E,19Z)-2OH(10S,17)/18:3(9Z,12Z,15Z)); PA(22:6(4Z,7Z,11E,13Z,15E,19Z)-2OH(10S,17)/18:4(6Z,9Z,12Z,15Z)); PA(22:6(4Z,7Z,11E,13Z,15E,19Z)-2OH(10S,17)/19:0); PA(22:6(4Z,7Z,11E,13Z,15E,19Z)-2OH(10S,17)/19:2(10Z,13Z)); PA(22:6(4Z,7Z,11E,13Z,15E,19Z)-2OH(10S,17)/20:0); PA(22:6(4Z,7Z,11E,13Z,15E,19Z)-2OH(10S,17)/20:1(11Z)); PA(22:6(4Z,7Z,11E,13Z,15E,19Z)-2OH(10S,17)/20:2(11Z,14Z)); PA(22:6(4Z,7Z,11E,13Z,15E,19Z)-2OH(10S,17)/20:3(5Z,8Z,11Z)); PA(22:6(4Z,7Z,11E,13Z,15E,19Z)-2OH(10S,17)/20:3(8Z,11Z,14Z)); PA(22:6(4Z,7Z,11E,13Z,15E,19Z)-2OH(10S,17)/20:4(5Z,8Z,11Z,14Z)); PA(22:6(4Z,7Z,11E,13Z,15E,19Z)-2OH(10S,17)/20:4(8Z,11Z,14Z,17Z)); PA(22:6(4Z,7Z,11E,13Z,15E,19Z)-2OH(10S,17)/20:5(5Z,8Z,11Z,14Z,17Z)); PA(22:6(4Z,7Z,11E,13Z,15E,19Z)-2OH(10S,17)/21:0); PA(22:6(4Z,7Z,11E,13Z,15E,19Z)-2OH(10S,17)/22:0); PA(22:6(4Z,7Z,11E,13Z,15E,19Z)-2OH(10S,17)/22:1(13Z)); PA(22:6(4Z,7Z,11E,13Z,15E,19Z)-2OH(10S,17)/22:2(13Z,16Z)); PA(22:6(4Z,7Z,11E,13Z,15E,19Z)-2OH(10S,17)/22:4(7Z,10Z,13Z,16Z)); PA(22:6(4Z,7Z,11E,13Z,15E,19Z)-2OH(10S,17)/22:5(4Z,7Z,10Z,13Z,16Z)); PA(22:6(4Z,7Z,11E,13Z,15E,19Z)-2OH(10S,17)/22:5(7Z,10Z,13Z,16Z,19Z)); PA(22:6(4Z,7Z,11E,13Z,15E,19Z)-2OH(10S,17)/22:6(4Z,7Z,10Z,13Z,16Z,19Z)); PA(22:6(4Z,7Z,11E,13Z,15E,19Z)-2OH(10S,17)/24:0); PA(22:6(4Z,7Z,11E,13Z,15E,19Z)-2OH(10S,17)/24:1(15Z)); PA(22:6(4Z,7Z,11E,13Z,15E,19Z)-2OH(10S,17)/2:0); PA(22:6(4Z,7Z,11E,13Z,15E,19Z)-2OH(10S,17)/8:0); PA(22:6(4Z,7Z,11E,13Z,15E,19Z)-2OH(10S,17)/a-13:0); PA(22:6(4Z,7Z,11E,13Z,15E,19Z)-2OH(10S,17)/a-15:0); PA(22:6(4Z,7Z,11E,13Z,15E,19Z)-2OH(10S,17)/a-17:0); PA(22:6(4Z,7Z,11E,13Z,15E,19Z)-2OH(10S,17)/a-21:0); PA(22:6(4Z,7Z,11E,13Z,15E,19Z)-2OH(10S,17)/a-25:0); PA(22:6(4Z,7Z,11E,13Z,15E,19Z)-2OH(10S,17)/i-12:0); PA(22:6(4Z,7Z,11E,13Z,15E,19Z)-2OH(10S,17)/i-13:0); PA(22:6(4Z,7Z,11E,13Z,15E,19Z)-2OH(10S,17)/i-14:0); PA(22:6(4Z,7Z,11E,13Z,15E,19Z)-2OH(10S,17)/i-15:0); PA(22:6(4Z,7Z,11E,13Z,15E,19Z)-2OH(10S,17)/i-16:0); PA(22:6(4Z,7Z,11E,13Z,15E,19Z)-2OH(10S,17)/i-17:0); PA(22:6(4Z,7Z,11E,13Z,15E,19Z)-2OH(10S,17)/i-18:0); PA(22:6(4Z,7Z,11E,13Z,15E,19Z)-2OH(10S,17)/i-19:0); PA(22:6(4Z,7Z,11E,13Z,15E,19Z)-2OH(10S,17)/i-20:0); PA(22:6(4Z,7Z,11E,13Z,15E,19Z)-2OH(10S,17)/i-21:0); PA(22:6(4Z,7Z,11E,13Z,15E,19Z)-2OH(10S,17)/i-22:0); PA(22:6(4Z,7Z,11E,13Z,15E,19Z)-2OH(10S,17)/i-24:0); PA(22:6(4Z,7Z,11E,13Z,15E,19Z)-2OH(10S,17)/P-16:0); PA(22:6(4Z,8Z,10Z,13Z,16Z,19Z)-OH(7)/10:0); PA(22:6(4Z,8Z,10Z,13Z,16Z,19Z)-OH(7)/12:0); PA(22:6(4Z,8Z,10Z,13Z,16Z,19Z)-OH(7)/13:0); PA(22:6(4Z,8Z,10Z,13Z,16Z,19Z)-OH(7)/14:0); PA(22:6(4Z,8Z,10Z,13Z,16Z,19Z)-OH(7)/14:1(9Z)); PA(22:6(4Z,8Z,10Z,13Z,16Z,19Z)-OH(7)/15:0); PA(22:6(4Z,8Z,10Z,13Z,16Z,19Z)-OH(7)/16:0); PA(22:6(4Z,8Z,10Z,13Z,16Z,19Z)-OH(7)/16:1(9Z)); PA(22:6(4Z,8Z,10Z,13Z,16Z,19Z)-OH(7)/17:0); PA(22:6(4Z,8Z,10Z,13Z,16Z,19Z)-OH(7)/18:0); PA(22:6(4Z,8Z,10Z,13Z,16Z,19Z)-OH(7)/18:1(11Z)); PA(22:6(4Z,8Z,10Z,13Z,16Z,19Z)-OH(7)/18:1(9Z)); PA(22:6(4Z,8Z,10Z,13Z,16Z,19Z)-OH(7)/18:2(9Z,11Z)); PA(22:6(4Z,8Z,10Z,13Z,16Z,19Z)-OH(7)/18:2(9Z,12Z)); PA(22:6(4Z,8Z,10Z,13Z,16Z,19Z)-OH(7)/18:3(6Z,9Z,12Z)); PA(22:6(4Z,8Z,10Z,13Z,16Z,19Z)-OH(7)/18:3(9Z,12Z,15Z)); PA(22:6(4Z,8Z,10Z,13Z,16Z,19Z)-OH(7)/18:4(6Z,9Z,12Z,15Z)); PA(22:6(4Z,8Z,10Z,13Z,16Z,19Z)-OH(7)/19:0); PA(22:6(4Z,8Z,10Z,13Z,16Z,19Z)-OH(7)/19:2(10Z,13Z)); PA(22:6(4Z,8Z,10Z,13Z,16Z,19Z)-OH(7)/20:0); PA(22:6(4Z,8Z,10Z,13Z,16Z,19Z)-OH(7)/20:1(11Z)); PA(22:6(4Z,8Z,10Z,13Z,16Z,19Z)-OH(7)/20:2(11Z,14Z)); PA(22:6(4Z,8Z,10Z,13Z,16Z,19Z)-OH(7)/20:3(5Z,8Z,11Z)); PA(22:6(4Z,8Z,10Z,13Z,16Z,19Z)-OH(7)/20:3(8Z,11Z,14Z)); PA(22:6(4Z,8Z,10Z,13Z,16Z,19Z)-OH(7)/20:4(5Z,8Z,11Z,14Z)); PA(22:6(4Z,8Z,10Z,13Z,16Z,19Z)-OH(7)/20:4(8Z,11Z,14Z,17Z)); PA(22:6(4Z,8Z,10Z,13Z,16Z,19Z)-OH(7)/20:5(5Z,8Z,11Z,14Z,17Z)); PA(22:6(4Z,8Z,10Z,13Z,16Z,19Z)-OH(7)/21:0); PA(22:6(4Z,8Z,10Z,13Z,16Z,19Z)-OH(7)/22:0); PA(22:6(4Z,8Z,10Z,13Z,16Z,19Z)-OH(7)/22:1(13Z)); PA(22:6(4Z,8Z,10Z,13Z,16Z,19Z)-OH(7)/22:2(13Z,16Z)); PA(22:6(4Z,8Z,10Z,13Z,16Z,19Z)-OH(7)/22:4(7Z,10Z,13Z,16Z)); PA(22:6(4Z,8Z,10Z,13Z,16Z,19Z)-OH(7)/22:5(4Z,7Z,10Z,13Z,16Z)); PA(22:6(4Z,8Z,10Z,13Z,16Z,19Z)-OH(7)/22:5(7Z,10Z,13Z,16Z,19Z)); PA(22:6(4Z,8Z,10Z,13Z,16Z,19Z)-OH(7)/22:6(4Z,7Z,10Z,13Z,16Z,19Z)); PA(22:6(4Z,8Z,10Z,13Z,16Z,19Z)-OH(7)/24:0); PA(22:6(4Z,8Z,10Z,13Z,16Z,19Z)-OH(7)/24:1(15Z)); PA(22:6(4Z,8Z,10Z,13Z,16Z,19Z)-OH(7)/2:0); PA(22:6(4Z,8Z,10Z,13Z,16Z,19Z)-OH(7)/8:0); PA(22:6(4Z,8Z,10Z,13Z,16Z,19Z)-OH(7)/a-13:0); PA(22:6(4Z,8Z,10Z,13Z,16Z,19Z)-OH(7)/a-15:0); PA(22:6(4Z,8Z,10Z,13Z,16Z,19Z)-OH(7)/a-17:0); PA(22:6(4Z,8Z,10Z,13Z,16Z,19Z)-OH(7)/a-21:0); PA(22:6(4Z,8Z,10Z,13Z,16Z,19Z)-OH(7)/a-25:0); PA(22:6(4Z,8Z,10Z,13Z,16Z,19Z)-OH(7)/i-12:0); PA(22:6(4Z,8Z,10Z,13Z,16Z,19Z)-OH(7)/i-13:0); PA(22:6(4Z,8Z,10Z,13Z,16Z,19Z)-OH(7)/i-14:0); PA(22:6(4Z,8Z,10Z,13Z,16Z,19Z)-OH(7)/i-15:0); PA(22:6(4Z,8Z,10Z,13Z,16Z,19Z)-OH(7)/i-16:0); PA(22:6(4Z,8Z,10Z,13Z,16Z,19Z)-OH(7)/i-17:0); PA(22:6(4Z,8Z,10Z,13Z,16Z,19Z)-OH(7)/i-18:0); PA(22:6(4Z,8Z,10Z,13Z,16Z,19Z)-OH(7)/i-19:0); PA(22:6(4Z,8Z,10Z,13Z,16Z,19Z)-OH(7)/i-20:0); PA(22:6(4Z,8Z,10Z,13Z,16Z,19Z)-OH(7)/i-21:0); PA(22:6(4Z,8Z,10Z,13Z,16Z,19Z)-OH(7)/i-22:0); PA(22:6(4Z,8Z,10Z,13Z,16Z,19Z)-OH(7)/i-24:0); PA(22:6(4Z,8Z,10Z,13Z,16Z,19Z)-OH(7)/P-16:0); PA(22:6(5Z,7Z,10Z,13Z,16Z,19Z)-OH(4)/10:0); PA(22:6(5Z,7Z,10Z,13Z,16Z,19Z)-OH(4)/12:0); PA(22:6(5Z,7Z,10Z,13Z,16Z,19Z)-OH(4)/13:0); PA(22:6(5Z,7Z,10Z,13Z,16Z,19Z)-OH(4)/14:0); PA(22:6(5Z,7Z,10Z,13Z,16Z,19Z)-OH(4)/14:1(9Z)); PA(22:6(5Z,7Z,10Z,13Z,16Z,19Z)-OH(4)/15:0); PA(22:6(5Z,7Z,10Z,13Z,16Z,19Z)-OH(4)/16:0); PA(22:6(5Z,7Z,10Z,13Z,16Z,19Z)-OH(4)/16:1(9Z)); PA(22:6(5Z,7Z,10Z,13Z,16Z,19Z)-OH(4)/17:0); PA(22:6(5Z,7Z,10Z,13Z,16Z,19Z)-OH(4)/18:0); PA(22:6(5Z,7Z,10Z,13Z,16Z,19Z)-OH(4)/18:1(11Z)); PA(22:6(5Z,7Z,10Z,13Z,16Z,19Z)-OH(4)/18:1(9Z)); PA(22:6(5Z,7Z,10Z,13Z,16Z,19Z)-OH(4)/18:2(9Z,11Z)); PA(22:6(5Z,7Z,10Z,13Z,16Z,19Z)-OH(4)/18:2(9Z,12Z)); PA(22:6(5Z,7Z,10Z,13Z,16Z,19Z)-OH(4)/18:3(6Z,9Z,12Z)); PA(22:6(5Z,7Z,10Z,13Z,16Z,19Z)-OH(4)/18:3(9Z,12Z,15Z)); PA(22:6(5Z,7Z,10Z,13Z,16Z,19Z)-OH(4)/18:4(6Z,9Z,12Z,15Z)); PA(22:6(5Z,7Z,10Z,13Z,16Z,19Z)-OH(4)/19:0); PA(22:6(5Z,7Z,10Z,13Z,16Z,19Z)-OH(4)/19:2(10Z,13Z)); PA(22:6(5Z,7Z,10Z,13Z,16Z,19Z)-OH(4)/20:0); PA(22:6(5Z,7Z,10Z,13Z,16Z,19Z)-OH(4)/20:1(11Z)); PA(22:6(5Z,7Z,10Z,13Z,16Z,19Z)-OH(4)/20:2(11Z,14Z)); PA(22:6(5Z,7Z,10Z,13Z,16Z,19Z)-OH(4)/20:3(5Z,8Z,11Z)); PA(22:6(5Z,7Z,10Z,13Z,16Z,19Z)-OH(4)/20:3(8Z,11Z,14Z)); PA(22:6(5Z,7Z,10Z,13Z,16Z,19Z)-OH(4)/20:4(5Z,8Z,11Z,14Z)); PA(22:6(5Z,7Z,10Z,13Z,16Z,19Z)-OH(4)/20:4(8Z,11Z,14Z,17Z)); PA(22:6(5Z,7Z,10Z,13Z,16Z,19Z)-OH(4)/20:5(5Z,8Z,11Z,14Z,17Z)); PA(22:6(5Z,7Z,10Z,13Z,16Z,19Z)-OH(4)/21:0); PA(22:6(5Z,7Z,10Z,13Z,16Z,19Z)-OH(4)/22:0); PA(22:6(5Z,7Z,10Z,13Z,16Z,19Z)-OH(4)/22:1(13Z)); PA(22:6(5Z,7Z,10Z,13Z,16Z,19Z)-OH(4)/22:2(13Z,16Z)); PA(22:6(5Z,7Z,10Z,13Z,16Z,19Z)-OH(4)/22:4(7Z,10Z,13Z,16Z)); PA(22:6(5Z,7Z,10Z,13Z,16Z,19Z)-OH(4)/22:5(4Z,7Z,10Z,13Z,16Z)); PA(22:6(5Z,7Z,10Z,13Z,16Z,19Z)-OH(4)/22:5(7Z,10Z,13Z,16Z,19Z)); PA(22:6(5Z,7Z,10Z,13Z,16Z,19Z)-OH(4)/22:6(4Z,7Z,10Z,13Z,16Z,19Z)); PA(22:6(5Z,7Z,10Z,13Z,16Z,19Z)-OH(4)/24:0); PA(22:6(5Z,7Z,10Z,13Z,16Z,19Z)-OH(4)/24:1(15Z)); PA(22:6(5Z,7Z,10Z,13Z,16Z,19Z)-OH(4)/8:0); PA(22:6(5Z,7Z,10Z,13Z,16Z,19Z)-OH(4)/a-13:0); PA(22:6(5Z,7Z,10Z,13Z,16Z,19Z)-OH(4)/a-15:0); PA(22:6(5Z,7Z,10Z,13Z,16Z,19Z)-OH(4)/a-17:0); PA(22:6(5Z,7Z,10Z,13Z,16Z,19Z)-OH(4)/a-21:0); PA(22:6(5Z,7Z,10Z,13Z,16Z,19Z)-OH(4)/a-25:0); PA(22:6(5Z,7Z,10Z,13Z,16Z,19Z)-OH(4)/i-12:0); PA(22:6(5Z,7Z,10Z,13Z,16Z,19Z)-OH(4)/i-13:0); PA(22:6(5Z,7Z,10Z,13Z,16Z,19Z)-OH(4)/i-14:0); PA(22:6(5Z,7Z,10Z,13Z,16Z,19Z)-OH(4)/i-15:0); PA(22:6(5Z,7Z,10Z,13Z,16Z,19Z)-OH(4)/i-16:0); PA(22:6(5Z,7Z,10Z,13Z,16Z,19Z)-OH(4)/i-17:0); PA(22:6(5Z,7Z,10Z,13Z,16Z,19Z)-OH(4)/i-18:0); PA(22:6(5Z,7Z,10Z,13Z,16Z,19Z)-OH(4)/i-19:0); PA(22:6(5Z,7Z,10Z,13Z,16Z,19Z)-OH(4)/i-20:0); PA(22:6(5Z,7Z,10Z,13Z,16Z,19Z)-OH(4)/i-21:0); PA(22:6(5Z,7Z,10Z,13Z,16Z,19Z)-OH(4)/i-22:0); PA(22:6(5Z,7Z,10Z,13Z,16Z,19Z)-OH(4)/i-24:0); PA(22:6(5Z,7Z,10Z,13Z,16Z,19Z)-OH(4)/P-16:0); PA(22:6(5Z,8E,10Z,13Z,15E,19Z)-2OH(7S, 17S)/10:0); PA(22:6(5Z,8E,10Z,13Z,15E,19Z)-2OH(7S, 17S)/12:0); PA(22:6(5Z,8E,10Z,13Z,15E,19Z)-2OH(7S, 17S)/13:0); PA(22:6(5Z,8E,10Z,13Z,15E,19Z)-2OH(7S, 17S)/14:0); PA(22:6(5Z,8E,10Z,13Z,15E,19Z)-2OH(7S, 17S)/14:1(9Z)); PA(22:6(5Z,8E,10Z,13Z,15E,19Z)-2OH(7S, 17S)/15:0); PA(22:6(5Z,8E,10Z,13Z,15E,19Z)-2OH(7S, 17S)/16:0); PA(22:6(5Z,8E,10Z,13Z,15E,19Z)-2OH(7S, 17S)/16:1(9Z)); PA(22:6(5Z,8E,10Z,13Z,15E,19Z)-2OH(7S, 17S)/17:0); PA(22:6(5Z,8E,10Z,13Z,15E,19Z)-2OH(7S, 17S)/18:0); PA(22:6(5Z,8E,10Z,13Z,15E,19Z)-2OH(7S, 17S)/18:1(11Z)); PA(22:6(5Z,8E,10Z,13Z,15E,19Z)-2OH(7S, 17S)/18:1(9Z)); PA(22:6(5Z,8E,10Z,13Z,15E,19Z)-2OH(7S, 17S)/18:2(9Z,11Z)); PA(22:6(5Z,8E,10Z,13Z,15E,19Z)-2OH(7S, 17S)/18:2(9Z,12Z)); PA(22:6(5Z,8E,10Z,13Z,15E,19Z)-2OH(7S, 17S)/18:3(6Z,9Z,12Z)); PA(22:6(5Z,8E,10Z,13Z,15E,19Z)-2OH(7S, 17S)/18:3(9Z,12Z,15Z)); PA(22:6(5Z,8E,10Z,13Z,15E,19Z)-2OH(7S, 17S)/18:4(6Z,9Z,12Z,15Z)); PA(22:6(5Z,8E,10Z,13Z,15E,19Z)-2OH(7S, 17S)/19:0); PA(22:6(5Z,8E,10Z,13Z,15E,19Z)-2OH(7S, 17S)/19:2(10Z,13Z)); PA(22:6(5Z,8E,10Z,13Z,15E,19Z)-2OH(7S, 17S)/20:0); PA(22:6(5Z,8E,10Z,13Z,15E,19Z)-2OH(7S, 17S)/20:1(11Z)); PA(22:6(5Z,8E,10Z,13Z,15E,19Z)-2OH(7S, 17S)/20:2(11Z,14Z)); PA(22:6(5Z,8E,10Z,13Z,15E,19Z)-2OH(7S, 17S)/20:3(5Z,8Z,11Z)); PA(22:6(5Z,8E,10Z,13Z,15E,19Z)-2OH(7S, 17S)/20:3(8Z,11Z,14Z)); PA(22:6(5Z,8E,10Z,13Z,15E,19Z)-2OH(7S, 17S)/20:4(5Z,8Z,11Z,14Z)); PA(22:6(5Z,8E,10Z,13Z,15E,19Z)-2OH(7S, 17S)/20:4(8Z,11Z,14Z,17Z)); PA(22:6(5Z,8E,10Z,13Z,15E,19Z)-2OH(7S, 17S)/20:5(5Z,8Z,11Z,14Z,17Z)); PA(22:6(5Z,8E,10Z,13Z,15E,19Z)-2OH(7S, 17S)/21:0); PA(22:6(5Z,8E,10Z,13Z,15E,19Z)-2OH(7S, 17S)/22:0); PA(22:6(5Z,8E,10Z,13Z,15E,19Z)-2OH(7S, 17S)/22:1(13Z)); PA(22:6(5Z,8E,10Z,13Z,15E,19Z)-2OH(7S, 17S)/22:2(13Z,16Z)); PA(22:6(5Z,8E,10Z,13Z,15E,19Z)-2OH(7S, 17S)/22:4(7Z,10Z,13Z,16Z)); PA(22:6(5Z,8E,10Z,13Z,15E,19Z)-2OH(7S, 17S)/22:5(4Z,7Z,10Z,13Z,16Z)); PA(22:6(5Z,8E,10Z,13Z,15E,19Z)-2OH(7S, 17S)/22:5(7Z,10Z,13Z,16Z,19Z)); PA(22:6(5Z,8E,10Z,13Z,15E,19Z)-2OH(7S, 17S)/22:6(4Z,7Z,10Z,13Z,16Z,19Z)); PA(22:6(5Z,8E,10Z,13Z,15E,19Z)-2OH(7S, 17S)/24:0); PA(22:6(5Z,8E,10Z,13Z,15E,19Z)-2OH(7S, 17S)/24:1(15Z)); PA(22:6(5Z,8E,10Z,13Z,15E,19Z)-2OH(7S, 17S)/2:0); PA(22:6(5Z,8E,10Z,13Z,15E,19Z)-2OH(7S, 17S)/8:0); PA(22:6(5Z,8E,10Z,13Z,15E,19Z)-2OH(7S, 17S)/a-13:0); PA(22:6(5Z,8E,10Z,13Z,15E,19Z)-2OH(7S, 17S)/a-15:0); PA(22:6(5Z,8E,10Z,13Z,15E,19Z)-2OH(7S, 17S)/a-17:0); PA(22:6(5Z,8E,10Z,13Z,15E,19Z)-2OH(7S, 17S)/a-21:0); PA(22:6(5Z,8E,10Z,13Z,15E,19Z)-2OH(7S, 17S)/a-25:0); PA(22:6(5Z,8E,10Z,13Z,15E,19Z)-2OH(7S, 17S)/i-12:0); PA(22:6(5Z,8E,10Z,13Z,15E,19Z)-2OH(7S, 17S)/i-13:0); PA(22:6(5Z,8E,10Z,13Z,15E,19Z)-2OH(7S, 17S)/i-14:0); PA(22:6(5Z,8E,10Z,13Z,15E,19Z)-2OH(7S, 17S)/i-15:0); PA(22:6(5Z,8E,10Z,13Z,15E,19Z)-2OH(7S, 17S)/i-16:0); PA(22:6(5Z,8E,10Z,13Z,15E,19Z)-2OH(7S, 17S)/i-17:0); PA(22:6(5Z,8E,10Z,13Z,15E,19Z)-2OH(7S, 17S)/i-18:0); PA(22:6(5Z,8E,10Z,13Z,15E,19Z)-2OH(7S, 17S)/i-19:0); PA(22:6(5Z,8E,10Z,13Z,15E,19Z)-2OH(7S, 17S)/i-20:0); PA(22:6(5Z,8E,10Z,13Z,15E,19Z)-2OH(7S, 17S)/i-21:0); PA(22:6(5Z,8E,10Z,13Z,15E,19Z)-2OH(7S, 17S)/i-22:0); PA(22:6(5Z,8E,10Z,13Z,15E,19Z)-2OH(7S, 17S)/i-24:0); PA(22:6(5Z,8E,10Z,13Z,15E,19Z)-2OH(7S, 17S)/P-16:0); PA(24:0/14:0); PA(24:0/14:1(9Z)); PA(24:0/15:0); PA(24:0/16:0); PA(24:0/16:1(9Z)); PA(24:0/18:0); PA(24:0/18:1(11Z)); PA(24:0/18:1(12Z)-2OH(9,10)); PA(24:0/18:1(12Z)-O(9S,10R)); PA(24:0/18:1(9Z)); PA(24:0/18:1(9Z)-O(12,13)); PA(24:0/18:2(10E,12Z)+=O(9)); PA(24:0/18:2(9Z,11E)+=O(13)); PA(24:0/18:2(9Z,12Z)); PA(24:0/18:3(10,12,15)-OH(9)); PA(24:0/18:3(6Z,9Z,12Z)); PA(24:0/18:3(9,11,15)-OH(13)); PA(24:0/18:3(9Z,12Z,15Z)); PA(24:0/18:4(6Z,9Z,12Z,15Z)); PA(24:0/20:0); PA(24:0/20:1(11Z)); PA(24:0/20:2(11Z,14Z)); PA(24:0/20:3(5Z,11Z,14Z)-O(8,9)); PA(24:0/20:3(5Z,8Z,11Z)); PA(24:0/20:3(5Z,8Z,11Z)-O(14R,15S)); PA(24:0/20:3(5Z,8Z,14Z)-O(11S,12R)); PA(24:0/20:3(6,8,11)-OH(5)); PA(24:0/20:3(8Z,11Z,14Z)); PA(24:0/20:3(8Z,11Z,14Z)-2OH(5,6)); PA(24:0/20:3(8Z,11Z,14Z)-O(5,6)); PA(24:0/20:4(5E,8Z,12Z,14Z)-OH(11R)); PA(24:0/20:4(5Z,7E,11Z,14Z)-OH(9)); PA(24:0/20:4(5Z,8Z,10E,14Z)-OH(12S)); PA(24:0/20:4(5Z,8Z,11Z,13E)+=O(15)); PA(24:0/20:4(5Z,8Z,11Z,13E)-OH(15S)); PA(24:0/20:4(5Z,8Z,11Z,14Z)); PA(24:0/20:4(5Z,8Z,11Z,14Z)-OH(16R)); PA(24:0/20:4(5Z,8Z,11Z,14Z)-OH(17)); PA(24:0/20:4(5Z,8Z,11Z,14Z)-OH(18R)); PA(24:0/20:4(5Z,8Z,11Z,14Z)-OH(19S)); PA(24:0/20:4(5Z,8Z,11Z,14Z)-OH(20)); PA(24:0/20:4(6E,8Z,11Z,13E)-2OH(5S,15S)); PA(24:0/20:4(6E,8Z,11Z,14Z)+=O(5)); PA(24:0/20:4(6E,8Z,11Z,14Z)-OH(5S)); PA(24:0/20:4(6Z,8E,10E,14Z)-2OH(5S,12R)); PA(24:0/20:4(7E,9E,11Z,13E)-3OH(5S,6R,15S)); PA(24:0/20:4(8Z,11Z,14Z,17Z)); PA(24:0/20:4(8Z,11Z,14Z,17Z)-2OH(5S,6R)); PA(24:0/20:5(5Z,8Z,10E,14Z,17Z)-OH(12)); PA(24:0/20:5(5Z,8Z,11Z,14Z,16E)-OH(18)); PA(24:0/20:5(5Z,8Z,11Z,14Z,16E)-OH(18R)); PA(24:0/20:5(5Z,8Z,11Z,14Z,17Z)); PA(24:0/20:5(6E,8Z,11Z,14Z,17Z)-OH(5)); PA(24:0/20:5(7Z,9Z,11E,13E,17Z)-3OH(5,6,15)); PA(24:0/22:0); PA(24:0/22:1(13Z)); PA(24:0/22:2(13Z,16Z)); PA(24:0/22:4(7Z,10Z,13Z,16Z)); PA(24:0/22:5(4Z,7Z,10Z,13Z,16Z)); PA(24:0/22:5(4Z,7Z,10Z,13Z,19Z)-O(16,17)); PA(24:0/22:5(7Z,10Z,13Z,16Z,19Z)); PA(24:0/22:6(4Z,7Z,10Z,12E,16Z,19Z)-OH(14)); PA(24:0/22:6(4Z,7Z,10Z,13E,15E,19Z)-OH(17)); PA(24:0/22:6(4Z,7Z,10Z,13Z,16Z,19Z)); PA(24:0/22:6(4Z,7Z,11E,13Z,15E,19Z)-2OH(10S,17)); PA(24:0/22:6(4Z,8Z,10Z,13Z,16Z,19Z)-OH(7)); PA(24:0/22:6(5Z,7Z,10Z,13Z,16Z,19Z)-OH(4)); PA(24:0/22:6(5Z,8E,10Z,13Z,15E,19Z)-2OH(7S, 17S)); PA(24:0/24:0); PA(24:0/24:1(15Z)); PA(24:0/5-iso PGF2VI); PA(24:0/6 keto-PGF1alpha); PA(24:0/LTE4); PA(24:0/PGD1); PA(24:0/PGD2); PA(24:0/PGE1); PA(24:0/PGE2); PA(24:0/PGF1alpha); PA(24:0/PGF2alpha); PA(24:0/PGJ2); PA(24:0/TXB2); PA(24:1(15Z)/14:0); PA(24:1(15Z)/14:1(9Z)); PA(24:1(15Z)/15:0); PA(24:1(15Z)/16:0); PA(24:1(15Z)/16:1(9Z)); PA(24:1(15Z)/18:0); PA(24:1(15Z)/18:1(11Z)); PA(24:1(15Z)/18:1(12Z)-2OH(9,10)); PA(24:1(15Z)/18:1(12Z)-O(9S,10R)); PA(24:1(15Z)/18:1(9Z)); PA(24:1(15Z)/18:1(9Z)-O(12,13)); PA(24:1(15Z)/18:2(10E,12Z)+=O(9)); PA(24:1(15Z)/18:2(9Z,11E)+=O(13)); PA(24:1(15Z)/18:2(9Z,12Z)); PA(24:1(15Z)/18:3(10,12,15)-OH(9)); PA(24:1(15Z)/18:3(6Z,9Z,12Z)); PA(24:1(15Z)/18:3(9,11,15)-OH(13)); PA(24:1(15Z)/18:3(9Z,12Z,15Z)); PA(24:1(15Z)/18:4(6Z,9Z,12Z,15Z)); PA(24:1(15Z)/20:0); PA(24:1(15Z)/20:1(11Z)); PA(24:1(15Z)/20:2(11Z,14Z)); PA(24:1(15Z)/20:3(5Z,11Z,14Z)-O(8,9)); PA(24:1(15Z)/20:3(5Z,8Z,11Z)); PA(24:1(15Z)/20:3(5Z,8Z,11Z)-O(14R,15S)); PA(24:1(15Z)/20:3(5Z,8Z,14Z)-O(11S,12R)); PA(24:1(15Z)/20:3(6,8,11)-OH(5)); PA(24:1(15Z)/20:3(8Z,11Z,14Z)); PA(24:1(15Z)/20:3(8Z,11Z,14Z)-2OH(5,6)); PA(24:1(15Z)/20:3(8Z,11Z,14Z)-O(5,6)); PA(24:1(15Z)/20:4(5E,8Z,12Z,14Z)-OH(11R)); PA(24:1(15Z)/20:4(5Z,7E,11Z,14Z)-OH(9)); PA(24:1(15Z)/20:4(5Z,8Z,10E,14Z)-OH(12S)); PA(24:1(15Z)/20:4(5Z,8Z,11Z,13E)+=O(15)); PA(24:1(15Z)/20:4(5Z,8Z,11Z,13E)-OH(15S)); PA(24:1(15Z)/20:4(5Z,8Z,11Z,14Z)); PA(24:1(15Z)/20:4(5Z,8Z,11Z,14Z)-OH(16R)); PA(24:1(15Z)/20:4(5Z,8Z,11Z,14Z)-OH(17)); PA(24:1(15Z)/20:4(5Z,8Z,11Z,14Z)-OH(18R)); PA(24:1(15Z)/20:4(5Z,8Z,11Z,14Z)-OH(19S)); PA(24:1(15Z)/20:4(5Z,8Z,11Z,14Z)-OH(20)); PA(24:1(15Z)/20:4(6E,8Z,11Z,13E)-2OH(5S,15S)); PA(24:1(15Z)/20:4(6E,8Z,11Z,14Z)+=O(5)); PA(24:1(15Z)/20:4(6E,8Z,11Z,14Z)-OH(5S)); PA(24:1(15Z)/20:4(6Z,8E,10E,14Z)-2OH(5S,12R)); PA(24:1(15Z)/20:4(7E,9E,11Z,13E)-3OH(5S,6R,15S)); PA(24:1(15Z)/20:4(8Z,11Z,14Z,17Z)); PA(24:1(15Z)/20:4(8Z,11Z,14Z,17Z)-2OH(5S,6R)); PA(24:1(15Z)/20:5(5Z,8Z,10E,14Z,17Z)-OH(12)); PA(24:1(15Z)/20:5(5Z,8Z,11Z,14Z,16E)-OH(18)); PA(24:1(15Z)/20:5(5Z,8Z,11Z,14Z,16E)-OH(18R)); PA(24:1(15Z)/20:5(5Z,8Z,11Z,14Z,17Z)); PA(24:1(15Z)/20:5(6E,8Z,11Z,14Z,17Z)-OH(5)); PA(24:1(15Z)/20:5(7Z,9Z,11E,13E,17Z)-3OH(5,6,15)); PA(24:1(15Z)/22:0); PA(24:1(15Z)/22:1(13Z)); PA(24:1(15Z)/22:2(13Z,16Z)); PA(24:1(15Z)/22:4(7Z,10Z,13Z,16Z)); PA(24:1(15Z)/22:5(4Z,7Z,10Z,13Z,16Z)); PA(24:1(15Z)/22:5(4Z,7Z,10Z,13Z,19Z)-O(16,17)); PA(24:1(15Z)/22:5(7Z,10Z,13Z,16Z,19Z)); PA(24:1(15Z)/22:6(4Z,7Z,10Z,12E,16Z,19Z)-OH(14)); PA(24:1(15Z)/22:6(4Z,7Z,10Z,13E,15E,19Z)-OH(17)); PA(24:1(15Z)/22:6(4Z,7Z,10Z,13Z,16Z,19Z)); PA(24:1(15Z)/22:6(4Z,7Z,11E,13Z,15E,19Z)-2OH(10S,17)); PA(24:1(15Z)/22:6(4Z,8Z,10Z,13Z,16Z,19Z)-OH(7)); PA(24:1(15Z)/22:6(5Z,7Z,10Z,13Z,16Z,19Z)-OH(4)); PA(24:1(15Z)/22:6(5Z,8E,10Z,13Z,15E,19Z)-2OH(7S, 17S)); PA(24:1(15Z)/24:0); PA(24:1(15Z)/24:1(15Z)); PA(24:1(15Z)/5-iso PGF2VI); PA(24:1(15Z)/6 keto-PGF1alpha); PA(24:1(15Z)/LTE4); PA(24:1(15Z)/PGD1); PA(24:1(15Z)/PGD2); PA(24:1(15Z)/PGE1); PA(24:1(15Z)/PGE2); PA(24:1(15Z)/PGF1alpha); PA(24:1(15Z)/PGF2alpha); PA(24:1(15Z)/PGJ2); PA(24:1(15Z)/TXB2); PA(2:0/18:1(12Z)-2OH(9,10)); PA(2:0/18:1(12Z)-O(9S,10R)); PA(2:0/18:1(9Z)-O(12,13)); PA(2:0/18:2(10E,12Z)+=O(9)); PA(2:0/18:2(9Z,11E)+=O(13)); PA(2:0/18:3(10,12,15)-OH(9)); PA(2:0/18:3(9,11,15)-OH(13)); PA(2:0/20:3(5Z,11Z,14Z)-O(8,9)); PA(2:0/20:3(5Z,8Z,11Z)-O(14R,15S)); PA(2:0/20:3(5Z,8Z,14Z)-O(11S,12R)); PA(2:0/20:3(6,8,11)-OH(5)); PA(2:0/20:3(8Z,11Z,14Z)-2OH(5,6)); PA(2:0/20:3(8Z,11Z,14Z)-O(5,6)); PA(2:0/20:4(5E,8Z,12Z,14Z)-OH(11R)); PA(2:0/20:4(5Z,7E,11Z,14Z)-OH(9)); PA(2:0/20:4(5Z,8Z,10E,14Z)-OH(12S)); PA(2:0/20:4(5Z,8Z,11Z,13E)+=O(15)); PA(2:0/20:4(5Z,8Z,11Z,13E)-OH(15S)); PA(2:0/20:4(5Z,8Z,11Z,14Z)-OH(16R)); PA(2:0/20:4(5Z,8Z,11Z,14Z)-OH(17)); PA(2:0/20:4(5Z,8Z,11Z,14Z)-OH(18R)); PA(2:0/20:4(5Z,8Z,11Z,14Z)-OH(19S)); PA(2:0/20:4(5Z,8Z,11Z,14Z)-OH(20)); PA(2:0/20:4(6E,8Z,11Z,13E)-2OH(5S,15S)); PA(2:0/20:4(6E,8Z,11Z,14Z)+=O(5)); PA(2:0/20:4(6E,8Z,11Z,14Z)-OH(5S)); PA(2:0/20:4(6Z,8E,10E,14Z)-2OH(5S,12R)); PA(2:0/20:4(7E,9E,11Z,13E)-3OH(5S,6R,15S)); PA(2:0/20:5(5Z,8Z,10E,14Z,17Z)-OH(12)); PA(2:0/20:5(5Z,8Z,11Z,14Z,16E)-OH(18)); PA(2:0/20:5(5Z,8Z,11Z,14Z,16E)-OH(18R)); PA(2:0/20:5(6E,8Z,11Z,14Z,17Z)-OH(5)); PA(2:0/20:5(7Z,9Z,11E,13E,17Z)-3OH(5,6,15)); PA(2:0/22:5(4Z,7Z,10Z,13Z,19Z)-O(16,17)); PA(2:0/22:6(4Z,7Z,10Z,12E,16Z,19Z)-OH(14)); PA(2:0/22:6(4Z,7Z,10Z,13E,15E,19Z)-OH(17)); PA(2:0/22:6(4Z,7Z,11E,13Z,15E,19Z)-2OH(10S,17)); PA(2:0/22:6(4Z,8Z,10Z,13Z,16Z,19Z)-OH(7)); PA(2:0/22:6(5Z,7Z,10Z,13Z,16Z,19Z)-OH(4)); PA(2:0/22:6(5Z,8E,10Z,13Z,15E,19Z)-2OH(7S, 17S)); PA(2:0/5-iso PGF2VI); PA(2:0/6 keto-PGF1alpha); PA(2:0/LTE4); PA(2:0/PGD1); PA(2:0/PGD2); PA(2:0/PGE1); PA(2:0/PGE2); PA(2:0/PGF1alpha); PA(2:0/PGF2alpha); PA(2:0/PGJ2); PA(2:0/TXB2); PA(5-iso PGF2VI/10:0); PA(5-iso PGF2VI/12:0); PA(5-iso PGF2VI/13:0); PA(5-iso PGF2VI/14:0); PA(5-iso PGF2VI/14:1(9Z)); PA(5-iso PGF2VI/15:0); PA(5-iso PGF2VI/16:0); PA(5-iso PGF2VI/17:0); PA(5-iso PGF2VI/18:0); PA(5-iso PGF2VI/18:1(11Z)); PA(5-iso PGF2VI/18:1(9Z)); PA(5-iso PGF2VI/18:2(9Z,11Z)); PA(5-iso PGF2VI/18:2(9Z,12Z)); PA(5-iso PGF2VI/18:3(6Z,9Z,12Z)); PA(5-iso PGF2VI/18:3(9Z,12Z,15Z)); PA(5-iso PGF2VI/18:4(6Z,9Z,12Z,15Z)); PA(5-iso PGF2VI/19:0); PA(5-iso PGF2VI/19:2(10Z,13Z)); PA(5-iso PGF2VI/20:0); PA(5-iso PGF2VI/20:1(11Z)); PA(5-iso PGF2VI/20:2(11Z,14Z)); PA(5-iso PGF2VI/20:3(5Z,8Z,11Z)); PA(5-iso PGF2VI/20:3(8Z,11Z,14Z)); PA(5-iso PGF2VI/20:4(5Z,8Z,11Z,14Z)); PA(5-iso PGF2VI/20:4(8Z,11Z,14Z,17Z)); PA(5-iso PGF2VI/20:5(5Z,8Z,11Z,14Z,17Z)); PA(5-iso PGF2VI/21:0); PA(5-iso PGF2VI/22:0); PA(5-iso PGF2VI/22:1(13Z)); PA(5-iso PGF2VI/22:2(13Z,16Z)); PA(5-iso PGF2VI/22:4(7Z,10Z,13Z,16Z)); PA(5-iso PGF2VI/22:5(4Z,7Z,10Z,13Z,16Z)); PA(5-iso PGF2VI/22:5(7Z,10Z,13Z,16Z,19Z)); PA(5-iso PGF2VI/22:6(4Z,7Z,10Z,13Z,16Z,19Z)); PA(5-iso PGF2VI/24:0); PA(5-iso PGF2VI/24:1(15Z)); PA(5-iso PGF2VI/2:0); PA(5-iso PGF2VI/8:0); PA(5-iso PGF2VI/a-13:0); PA(5-iso PGF2VI/a-15:0); PA(5-iso PGF2VI/a-17:0); PA(5-iso PGF2VI/a-21:0); PA(5-iso PGF2VI/a-25:0); PA(5-iso PGF2VI/i-12:0); PA(5-iso PGF2VI/i-13:0); PA(5-iso PGF2VI/i-14:0); PA(5-iso PGF2VI/i-15:0); PA(5-iso PGF2VI/i-16:0); PA(5-iso PGF2VI/i-17:0); PA(5-iso PGF2VI/i-18:0); PA(5-iso PGF2VI/i-19:0); PA(5-iso PGF2VI/i-20:0)

Protein: Probable phospholipid-transporting ATPase IF (gene ATP11B, UniProt Q9Y2G3, HMDBP01485, locus 3q27); also called ATPase IR, ATPase class VI type 11B (part 20 of 22)